A KEGG organism pathway
Organism: Streptococcus dysgalactiae subsp. equisimilis AC-2713 (Prokaryotes > Bacteria > Bacilli > Streptococcus)
The steps and any description are KEGG's general ones. This genome's genes are matched to them by orthology.

[Reactions]
Acrylamide => Acrylic acid. Acrylic acid + Ammonia <=> Acrylamide + H2O (R05551, EC 3.5.1.4). Catalysed by amidase: amiC (SDSE_1154), SDSE_0220.
3-Vinylcatechol => 2-Hydroxy-6-oxoocta-2,4,7-trienoate. 3-Vinylcatechol + Oxygen <=> 2-Hydroxy-6-oxoocta-2,4,7-trienoate (R05404, EC 1.13.11.2). Catalysed by catechol 2,3-dioxygenase: SDSE_2173.
2-Phenylacetamide => Phenylacetic acid. 2-Phenylacetamide + H2O <=> Phenylacetic acid + Ammonia (R02540, EC 3.5.1.4). Catalysed by amidase: amiC, SDSE_0220.

Name of this pathway: Styrene degradation - Streptococcus dysgalactiae subsp. equisimilis AC-2713
KEGG pathway sdc00643
Class: Metabolism > Xenobiotics biodegradation and metabolism
